Pentose phosphate pathway in Helicobacter pylori Hp H 42
Subsystem of AGORA2 Helicobacter pylori Hp H 42, a genome-scale metabolic model of Helicobacter pylori Hp H 42, version 2.01. It holds 19 reactions and 16 genes.
Reactions are grouped by the subsystem they have in other AGORA2 strains.

reaction | equation | compartment | EC | gene rule | PMID
ARABI: arabinose isomerase | D-Arabinose ⇌ D-ribulose | cytoplasm | 5.3.1.3 | - | -
RBK_Dr: D-ribulokinase (reversible) | ATP + D-ribulose ⇌ ADP + proton + D-ribulose 5-phosphate(2-) | cytoplasm | 2.7.1.16, 2.7.1.47 | AYS20_RS00660 or WP_001228575.1 | -
RPE: Ribulose 5-Phosphate 3-Epimerase | D-ribulose 5-phosphate(2-) ⇌ D-xylulose 5-phosphate(2-) | cytoplasm | 5.1.3.1 | AYS20_RS07135 or WP_000861493.1 | -
TDPGAT: D-xylulose-5-phosphate:thiamin diphosphate glycolaldehydetransferase | proton + Thiamine diphosphate + D-xylulose 5-phosphate(2-) ⇌ alpha,beta-Dihydroxyethyl-ThDP + Glyceraldehyde 3-phosphate | cytoplasm | - | WP_001882023.1 | -
TALA: Transaldolase | Glyceraldehyde 3-phosphate + Sedoheptulose 7-phosphate ⇌ D-Erythrose 4-phosphate + D-Fructose 6-phosphate | cytoplasm | 2.2.1.2 | 992047.3.1606_41.peg | -
FBA3: Sedoheptulose 1,7-bisphosphate D-glyceraldehyde-3-phosphate-lyase | Sedoheptulose 1,7-bisphosphate ⇌ Dihydroxyacetone phosphate + D-Erythrose 4-phosphate | cytoplasm | 4.1.2.13 | AYS20_RS00995 | -
TKT2: Transketolase | D-Erythrose 4-phosphate + D-xylulose 5-phosphate(2-) ⇌ D-Fructose 6-phosphate + Glyceraldehyde 3-phosphate | cytoplasm | 2.2.1.1 | 992047.3.395_42.peg | -
TKT1: Transketolase | alpha-D-Ribose 5-phosphate + D-xylulose 5-phosphate(2-) ⇌ Glyceraldehyde 3-phosphate + Sedoheptulose 7-phosphate | cytoplasm | 2.2.1.1 | 992047.3.395_42.peg | -
G6PBDH: beta-D-Glucose-6-phosphateNADP+ 1-oxoreductase | beta-D-glucose 6-phosphate + Nicotinamide adenine dinucleotide phosphate ⇌ 6-phospho-D-glucono-1,5-lactone + proton + Nicotinamide adenine dinucleotide phosphate - reduced | cytoplasm | 1.1.1.49 | 992047.3.752_46.peg | -
G6PDH2r: Glucose 6-Phosphate Dehydrogenase | D-Glucose 6-phosphate + Nicotinamide adenine dinucleotide phosphate ⇌ 6-phospho-D-glucono-1,5-lactone + proton + Nicotinamide adenine dinucleotide phosphate - reduced | cytoplasm | 1.1.1.363, 1.1.1.49 | 992047.3.752_46.peg | -
PGL: 6-Phosphogluconolactonase | 6-phospho-D-glucono-1,5-lactone + Water → 6-Phospho-D-gluconate + proton | cytoplasm | 3.1.1.31 | 992047.3.751_31.peg | -
EDD: 6-phosphogluconate dehydratase | 6-Phospho-D-gluconate → 2-Dehydro-3-deoxy-D-gluconate 6-phosphate + Water | cytoplasm | 4.2.1.12 | 992047.3.753_2.peg | -
EDA: 2-dehydro-3-deoxy-phosphogluconate aldolase | 2-Dehydro-3-deoxy-D-gluconate 6-phosphate → Glyceraldehyde 3-phosphate + Pyruvate | cytoplasm | 4.1.2.14 | - | -
GLCDepp: Glucose dehydrogenase (ubiquinone-8 as acceptor), periplasmatic | D-glucose [periplasm] + Water [periplasm] + Ubiquinone-8 [cytoplasm] → D-gluconate [periplasm] + proton [periplasm] + Ubiquinol-8 [cytoplasm] | several | - | - | -
GNK: gluconokinase | ATP + D-gluconate → 6-Phospho-D-gluconate + ADP + proton | cytoplasm | 2.7.1.12 | - | -
HMR_9800: ATP:Sedoheptulose 1-Phosphotransferase | Sedoheptulose + ATP ⇌ Sedoheptulose 1-phosphate + ADP + proton | cytoplasm | 2.7.1.3 | WP_033605318.1 | -
PPM: Phosphopentomutase | alpha-D-Ribose 1-phosphate ⇌ alpha-D-Ribose 5-phosphate | cytoplasm | 5.4.2.-, 5.4.2.2, 5.4.2.7 | AYS20_RS06120 or WP_001172214.1 | -
PRPPS: Phosphoribosylpyrophosphate Synthetase | ATP + alpha-D-Ribose 5-phosphate ⇌ AMP + proton + 5-Phospho-alpha-D-ribose 1-diphosphate | cytoplasm | 2.7.6.1 | WP_001882164.1 or AYS20_RS04080 | -
r0570: 2-Deoxy-D-Ribose 1-Phosphate 1, 5-Phosphomutase Ec:5.4.2.7 | 2-Deoxy-D-ribose 1-phosphate ⇌ 2-deoxy-D-ribose 5-phosphate(2-) | cytoplasm | 5.4.2.7 | AYS20_RS06120 or WP_001172214.1 | -